One subsystem of Generated by homology with MetaCyc database (JunGeng/Microbiota-D3), a genome-scale metabolic model of Pyramidobacter piscolens W5455: 4 reactions and 4 genes.

1. (R)3-hydroxydecenoyl-[acp]-[acyl-carrier protein]hydro-lyase (trans-Delta2-decenoyl-[acyl-carrier-protein]-forming);(R)-3-hydroxydecanoyl-[acp] dehydratase;(3R)-3-hydroxydecanoyl-[acyl-carrier protein] dehydratase;3-hydroxydecanoyl-[acp] dehydrase;(3R)-3-hydroxydecanoyl-[acp] dehydratase;3-hydroxydecanoyl-[acyl-carrier-protein] dehydratase, EC 2.3.1.86, 2.3.1.85, 4.2.1.59
   (R)-3-Hydroxydecanoyl-[acyl-carrier protein] → O-(S-2E-decenoylpantetheine-4'-phosphoryl)-L-serine residue + H2O  (system)
   Genes: fabZ

2. trans-2-decenoyl-ACP isomerase;(2E)-dec-2-enoyl-[acp] isomerase;trans-2-decenoyl-[acyl-carrier-protein] isomerase;trans-2-decenoyl-[acyl-carrier protein] isomerase, EC 5.3.3.14
   O-(S-2E-decenoylpantetheine-4'-phosphoryl)-L-serine residue ⇌ Cis-delta-3-decenoyl-ACPs  (system)
   Genes: MWL86_RS04790 or fabZ
   Rhea 23571; KEGG R07639

3. (5Z)-3-oxo-dodec-5-enoyl-[acp] synthase;beta-keto-cis-Delta5-dodecenoyl-[acp] synthase, EC 2.3.1.179, 2.3.1.41
   Cis-delta-3-decenoyl-ACPs + Malonyl-acyl-carrierprotein- + H+ → Acyl carrier protein + CO2 + O-[S-3-oxo-(5Z-dodecenoylpantetheine)-4'-phosphoryl]-L-serine residue  (system)
   Genes: WP_009164756.1
   Evidence: PMID 11566998

4. 3-oxo-cis-Delta5-dodecenoyl-[acp] reductase, EC 1.1.1.100
   NADPH + H+ + O-[S-3-oxo-(5Z-dodecenoylpantetheine)-4'-phosphoryl]-L-serine residue → NADP+ + O-[S-(3R)-hydroxy-(5Z)-dodecenoylpantetheine-4'-phosphoryl]-L-serine residue  (system)
   Genes: WP_009164754.1

Genes: fabZ, MWL86_RS04790, WP_009164756.1, WP_009164754.1

Subsystem: (5Z)-dodecenoate biosynthesis I